Path2Models BMID000000140738: Pentose phosphate pathway
Organism: Yersinia pestis A1122
27 reactions and 33 genes.
The model assigns no subsystems; reactions are grouped by the KEGG pathway of their KEGG reaction, so a group may be only a fragment of its pathway. Arrows are two-way because the pipeline did not curate directions.

1. D-fructose-1,6-bisphosphate D-glyceraldehyde-3-phosphate-lyase (glycerone-phosphate-forming) (MNXR2184_i), EC 4.1.2.13
   D-fructofuranose 1,6-bisphosphate(4-) ⇌ D-glyceraldehyde 3-phosphate + glycerone phosphate  (intracellular)
   Genes: A1122_00405 or A1122_06025

2. 2-dehydro-3-deoxy-D-gluconate-6-phosphate D-glyceraldehyde-3-phosphate-lyase (MNXR1488_i), EC 4.1.2.-, 4.1.2.14
   pyruvate + D-glyceraldehyde 3-phosphate ⇌ 2-dehydro-3-deoxy-6-phosphonato-D-gluconate(3-)  (intracellular)
   Genes: A1122_15815

3. ATP:2-dehydro-3-deoxy-D-gluconate 6-phosphotransferase (MNXR1485_i), EC 2.7.1.45
   H(+) + 2-dehydro-3-deoxy-6-phosphonato-D-gluconate(3-) + ADP ⇌ ATP + 2-dehydro-3-deoxy-D-gluconate  (intracellular)
   Genes: A1122_05870

4. 6-Phospho-D-gluconate hydro-lyase(2-dehydro-3-deoxy-6-phospho-D-gluconate-forming) (MNXR1874_i), EC 4.2.1.12
   H2O + 2-dehydro-3-deoxy-6-phosphonato-D-gluconate(3-) ⇌ 6-phosphonatooxy-D-gluconate  (intracellular)
   Genes: A1122_13465

5. 6-phospho-D-gluconate:NADP+ 2-oxidoreductase (decarboxylating) (MNXR2793_i), EC 1.1.1.-, 1.1.1.44
   CO(2) + D-ribulose 5-phosphate(2-) + NADPH ⇌ 6-phosphonatooxy-D-gluconate + NADP(+)  (intracellular)
   Genes: A1122_18195

6. 6-Phospho-D-glucono-1,5-lactone lactonohydrolase (MNXR4190_i), EC 3.1.1.31
   H2O + 6-O-phosphono-D-glucono-1,5-lactone ⇌ H(+) + 6-phosphonatooxy-D-gluconate  (intracellular)
   Genes: A1122_19615

7. ATP:D-Gluconate 6-phosphotransferase (MNXR2794_i), EC 2.7.1.12
   H(+) + 6-phosphonatooxy-D-gluconate + ADP ⇌ ATP + D-gluconate  (intracellular)
   Genes: A1122_06055 or A1122_13415

8. D-gluconate:NADP+ 2-oxidoreductase (MNXR6884_i), EC 1.1.1.215
   H(+) + 2-dehydro-D-gluconate + NADPH ⇌ D-gluconate + NADP(+)  (intracellular)
   Genes: A1122_05425

9. D-Gluconate:(acceptor) 2-oxidoreductase (MNXR59281_i), EC 1.1.99.3
   H(+) + D-gluconate + FAD ⇌ H(+) + FADH2 + 2-dehydro-D-gluconate  (intracellular)
   Genes: A1122_05425

10. D-glucose-6-phosphate:NADP+ 1-oxidoreductase (MNXR2456_i), EC 1.1.1.49
   H(+) + 6-O-phosphono-D-glucono-1,5-lactone + NADPH ⇌ NADP(+) + beta-D-glucose 6-phosphate(2-)  (intracellular)
   Genes: A1122_15825

11. alpha-D-Glucose 6-phosphate ketol-isomerase (MNXR6501_i), EC 5.1.3.15, 5.3.1.9
   alpha-D-glucose 6-phosphate(2-) ⇌ beta-D-glucose 6-phosphate(2-)  (intracellular)
   Genes: A1122_07275 or A1122_15375

12. 2-deoxy-D-ribose-5-phosphate acetaldehyde-lyase (D-glyceraldehyde-3-phosphate-forming) (MNXR1794_i), EC 4.1.2.4
   D-glyceraldehyde 3-phosphate + acetaldehyde ⇌ 2-deoxy-D-ribofuranose 5-phosphate(2-)  (intracellular)
   Genes: A1122_02910 or A1122_07520 or A1122_20510

13. R02750 (MNXR34453_i), EC 2.7.1.15
   H(+) + 2-deoxy-D-ribofuranose 5-phosphate(2-) + ADP ⇌ ATP + Deoxyribose  (intracellular)
   Genes: A1122_05120 or A1122_07515

14. 2-deoxy-D-ribose 1-phosphate 1,5-phosphomutase (MNXR4396_i), EC 5.4.2.7
   2-deoxy-alpha-D-ribose 1-phosphate(2-) ⇌ 2-deoxy-D-ribofuranose 5-phosphate(2-)  (intracellular)
   Genes: A1122_02885

15. Sedoheptulose-7-phosphate:D-glyceraldehyde-3-phosphate glycolaldehyde transferase (MNXR56324_i), EC 2.2.1.1
   sedoheptulose 7-phosphate(2-) + D-glyceraldehyde 3-phosphate ⇌ D-xylulose 5-phosphate(2-) + D-ribose 5-phosphate  (intracellular)
   Genes: A1122_00375 or A1122_09365 or A1122_09370

16. ATP:D-ribose-5-phosphate diphosphotransferase (MNXR55861_i), EC 2.7.6.1
   H(+) + AMP + 5-phosphoribosyl diphosphate ⇌ ATP + D-ribose 5-phosphate  (intracellular)
   Genes: A1122_16105

17. D-Ribose 1,5-phosphomutase (MNXR55844_i), EC 5.4.2.2, 5.4.2.7
   alpha-D-ribose 1-phosphate(2-) ⇌ D-ribose 5-phosphate  (intracellular)
   Genes: A1122_02885 or A1122_12645

18. ATP:D-ribose 5-phosphotransferase (MNXR57089_i), EC 2.7.1.15
   H(+) + ADP + D-ribose 5-phosphate ⇌ ATP + beta-D-ribose  (intracellular)
   Genes: A1122_05120 or A1122_07515

19. D-ribose-5-phosphate aldose-ketose-isomerase (MNXR55894_i), EC 5.3.1.20, 5.3.1.6
   D-ribulose 5-phosphate(2-) ⇌ D-ribose 5-phosphate  (intracellular)
   Genes: A1122_00435 or A1122_09165 or A1122_20355

20. D-Ribulose-5-phosphate 3-epimerase (MNXR4653_i), EC 5.1.3.1
   D-xylulose 5-phosphate(2-) ⇌ D-ribulose 5-phosphate(2-)  (intracellular)
   Genes: A1122_04370

21. D-Fructose 6-phosphate:D-glyceraldehyde-3-phosphate glycolaldehyde transferase (MNXR35646_i), EC 2.2.1.1
   D-xylulose 5-phosphate(2-) + D-erythrose 4-phosphate(2-) ⇌ D-glyceraldehyde 3-phosphate + beta-D-fructofuranose 6-phosphate(2-)  (intracellular)
   Genes: A1122_00375 or A1122_09365 or A1122_09370

22. sedoheptulose-7-phosphate:D-glyceraldehyde-3-phosphate glyceronetransferase (MNXR35645_i), EC 2.2.1.2
   D-erythrose 4-phosphate(2-) + beta-D-fructofuranose 6-phosphate(2-) ⇌ sedoheptulose 7-phosphate(2-) + D-glyceraldehyde 3-phosphate  (intracellular)
   Genes: A1122_02765

23. ATP:D-fructose-6-phosphate 1-phosphotransferase (MNXR39694_i), EC 2.7.1.11
   H(+) + D-fructofuranose 1,6-bisphosphate(4-) + ADP ⇌ ATP + beta-D-fructofuranose 6-phosphate(2-)  (intracellular)
   Genes: A1122_04745 or A1122_04690 or A1122_08295

24. D-Fructose-1,6-bisphosphate 1-phosphohydrolase (MNXR39683_i), EC 3.1.3.11
   H2O + D-fructofuranose 1,6-bisphosphate(4-) ⇌ beta-D-fructofuranose 6-phosphate(2-) + phosphate  (intracellular)
   Genes: A1122_04690 or A1122_08295 or A1122_04745

25. alpha-D-Glucose 6-phosphate ketol-isomerase (MNXR35757_i), EC 5.3.1.9
   beta-D-fructofuranose 6-phosphate(2-) ⇌ alpha-D-glucose 6-phosphate(2-)  (intracellular)
   Genes: A1122_07275

26. ADP:D-fructose-6-phosphate 1-phosphotransferase (MNXR39702_i), EC 2.7.1.146
   H(+) + AMP + D-fructofuranose 1,6-bisphosphate(4-) ⇌ ADP + beta-D-fructofuranose 6-phosphate(2-)  (intracellular)
   Genes: A1122_04690 or A1122_04745 or A1122_08295

27. ATP:ribose-1,5-bisphosphate phosphotransferase (MNXR55872_i), EC 2.7.4.23
   5-phosphoribosyl diphosphate + ADP ⇌ ATP + alpha-D-ribose 1,5-bisphosphate  (intracellular)
   Genes: A1122_08580

Genes: A1122_00405, A1122_06025, A1122_04745, A1122_04690, A1122_08295, A1122_07275, A1122_15375, A1122_08580, A1122_15815, A1122_05120, A1122_07515, A1122_02885, A1122_02910, A1122_07520, A1122_20510, A1122_16105, A1122_12645, A1122_00375, A1122_09365, A1122_09370, A1122_00435, A1122_09165, A1122_20355, A1122_04370, A1122_18195, A1122_19615, A1122_15825, A1122_05870, A1122_13465, A1122_06055, A1122_13415, A1122_02765, A1122_05425